Pelethenecus_faecipullorum_corn_gapFilled_adapted (ParkinsonLab/Chicken_microbiome): ammonia assimilation cycle II
Organism: an organism or community that the file does not name
3 reactions and 1 gene.

reaction | equation | compartment | EC | gene rule | PMID
L-Glutamate:ammonia ligase (ADP-forming) | ATP + NH3 + L-Glutamate → ADP + Phosphate + H+ + L-Glutamine | cytosol | 6.3.1.2 | k141_111_19657_18332 | -
glutamine synthetase, putative | ATP + NH3 + Undecaprenyl-diphospho-N-acetylmuramoyl-(N-acetylglucosamine)-L-alanyl-D-glutamyl-L-lysyl-D-alanyl-D-alanine → ADP + Phosphate + H+ + Undecaprenyl-diphospho-N-acetylmuramoyl-(N-acetylglucosamine)-L-alanyl-D-glutaminyl-L-lysyl-D-alanyl-D-alanine | cytosol | 6.3.1.2 | k141_111_19657_18332 | -
glutamine synthetase, putative | ATP + NH3 + Undecaprenyl-diphospho-N-acetylmuramoyl--N-acetylglucosamine-L-ala-D-glu-meso-2-6-diaminopimeloyl-D-ala-D-ala → ADP + Phosphate + H+ + Undecaprenyl-diphospho-N-acetylmuramoyl-(N-acetylglucosamine)-L-alanyl-D-glutaminyl-meso-2,6-diaminopimeloyl-D-alanyl-D-alanine | cytosol | 6.3.1.2 | k141_111_19657_18332 | -